Pathway: Biosynthesis of cofactors - Homoserinibacter sp. YIM 151385
KEGG pathway hom01240
Organism: Homoserinibacter sp. YIM 151385 (Prokaryotes > Bacteria > Actinomycetota > Homoserinibacter)
The steps and any description are KEGG's general ones. This genome's genes are matched to them by orthology.
Only part of this genome's gene assignments is listed here.
Class: Pathway map

Pyrimidine ribonucleotide biosynthesis, UMP => UDP/UTP,CDP/CTP (module M00052, complete in this genome):
1. UMP <=> UDP. ATP + UMP <=> ADP + UDP (R00158, EC 2.7.4.22). Catalysed by uridylate kinase: pyrH (OF852_06195).
2. UDP <=> UTP. ATP + UDP <=> ADP + UTP (R00156, EC 2.7.4.6). Catalysed by nucleoside-diphosphate kinase: ndk (OF852_05265).
3. UTP => CTP. ATP + UTP + Ammonia <=> ADP + Orthophosphate + CTP (R00571, EC 6.3.4.2). Catalysed by CTP synthase: OF852_04515. Alternatively: ATP + UTP + L-Glutamine + H2O <=> ADP + Orthophosphate + CTP + L-Glutamate (R00573, EC 6.3.4.2). Catalysed by CTP synthase: OF852_04515.
4. CTP <=> CDP. ATP + CDP <=> ADP + CTP (R00570, EC 2.7.4.6). Catalysed by nucleoside-diphosphate kinase: ndk.

Coenzyme A biosynthesis, pantothenate => CoA (module M00120, complete in this genome):
1. Pantothenate => D-4'-Phosphopantothenate. ATP + Pantothenate <=> ADP + D-4'-Phosphopantothenate (R03018, EC 2.7.1.33). Catalysed by type I pantothenate kinase: coaA (OF852_12435).
2. D-4'-Phosphopantothenate => (R)-4'-Phosphopantothenoyl-L-cysteine. CTP + D-4'-Phosphopantothenate + L-Cysteine <=> CMP + Diphosphate + (R)-4'-Phosphopantothenoyl-L-cysteine (R04231, EC 6.3.2.5). Catalysed by phosphopantothenoylcysteine decarboxylase / phosphopantothenate---cysteine ligase: coaBC (OF852_03420).
3. (R)-4'-Phosphopantothenoyl-L-cysteine => Pantetheine 4'-phosphate. (R)-4'-Phosphopantothenoyl-L-cysteine <=> Pantetheine 4'-phosphate + CO2 (R03269, EC 4.1.1.36). Catalysed by phosphopantothenoylcysteine decarboxylase / phosphopantothenate---cysteine ligase: coaBC.
4. Pantetheine 4'-phosphate => Dephospho-CoA. ATP + Pantetheine 4'-phosphate <=> Diphosphate + Dephospho-CoA (R03035, EC 2.7.7.3). Catalysed by pantetheine-phosphate adenylyltransferase: coaD (OF852_06460).
5. Dephospho-CoA => CoA. ATP + Dephospho-CoA <=> ADP + CoA (R00130, EC 2.7.1.24). Catalysed by dephospho-CoA kinase: coaE (OF852_03225).

Adenine ribonucleotide biosynthesis, IMP => ADP,ATP (module M00049, complete in this genome):
1. IMP => N6-(1,2-Dicarboxyethyl)-AMP. GTP + IMP + L-Aspartate <=> GDP + Orthophosphate + N6-(1,2-Dicarboxyethyl)-AMP (R01135, EC 6.3.4.4). Catalysed by adenylosuccinate synthase: OF852_10555.
2. N6-(1,2-Dicarboxyethyl)-AMP => AMP. N6-(1,2-Dicarboxyethyl)-AMP <=> Fumarate + AMP (R01083, EC 4.3.2.2). Catalysed by adenylosuccinate lyase: purB (OF852_10120).
3. AMP => ADP. ATP + AMP <=> 2 ADP (R00127, EC 2.7.4.3). Catalysed by adenylate kinase: OF852_12360.
4. ADP => ATP. ATP + NDP <=> ADP + Nucleoside triphosphate (R00331, EC 2.7.4.6). Catalysed by nucleoside-diphosphate kinase: ndk.

Lipoic acid biosynthesis, plants and bacteria, octanoyl-ACP => dihydrolipoyl-E2/H (module M00881, complete in this genome):
1. Octanoyl-[acp] => [Lipoyl-carrier protein E2]-N6-octanoyl-L-lysine. Octanoyl-[acp] + Lipoyl-carrier protein E2 <=> [Lipoyl-carrier protein E2]-N6-octanoyl-L-lysine + Acyl-carrier protein (R12427, EC 2.3.1.181). Catalysed by lipoyl(octanoyl) transferase: lipB (OF852_02550).
2. [Lipoyl-carrier protein E2]-N6-octanoyl-L-lysine => Enzyme N6-(dihydrolipoyl)lysine. [Lipoyl-carrier protein E2]-N6-octanoyl-L-lysine + [Fe-S] cluster scaffold protein carrying a [4Fe-4S]2+ cluster + 2 S-Adenosyl-L-methionine + 2 Reduced [2Fe-2S] ferredoxin + 8 H+ <=> Enzyme N6-(dihydrolipoyl)lysine + [Fe-S] cluster scaffold protein + 2 Hydrogen sulfide + 4 Fe2+ + 2 L-Methionine + 2 5'-Deoxyadenosine + 2 Oxidized [2Fe-2S] ferredoxin (R12423, EC 2.8.1.8). Catalysed by lipoyl synthase: lipA (OF852_02545).
3. From the substrate of step 1: Octanoyl-[acp] => [Glycine cleavage system H]-N6-octanoyl-L-lysine. Octanoyl-[acp] + Glycine cleavage system H <=> [Glycine cleavage system H]-N6-octanoyl-L-lysine + Acyl-carrier protein (R12428, EC 2.3.1.181). Catalysed by lipoyl(octanoyl) transferase: lipB.
4. [Glycine cleavage system H]-N6-octanoyl-L-lysine => Dihydrolipoylprotein. [Glycine cleavage system H]-N6-octanoyl-L-lysine + [Fe-S] cluster scaffold protein carrying a [4Fe-4S]2+ cluster + 2 S-Adenosyl-L-methionine + 2 Reduced [2Fe-2S] ferredoxin + 8 H+ <=> Dihydrolipoylprotein + [Fe-S] cluster scaffold protein + 2 Hydrogen sulfide + 4 Fe2+ + 2 L-Methionine + 2 5'-Deoxyadenosine + 2 Oxidized [2Fe-2S] ferredoxin (R12424, EC 2.8.1.8). Catalysed by lipoyl synthase: lipA.

Riboflavin biosynthesis, plants and bacteria, GTP => riboflavin/FMN/FAD (module M00125, partly present):
1. GTP => 2,5-Diamino-6-(5-phospho-D-ribosylamino)pyrimidin-4(3H)-one. GTP + 4 H2O <=> Formate + 2,5-Diamino-6-(5-phospho-D-ribosylamino)pyrimidin-4(3H)-one + 2 Orthophosphate (R00425, EC 3.5.4.25). Catalysed by 3,4-dihydroxy 2-butanone 4-phosphate synthase / GTP cyclohydrolase II: ribB (OF852_07785).
2. 2,5-Diamino-6-(5-phospho-D-ribosylamino)pyrimidin-4(3H)-one => 5-Amino-6-(5'-phosphoribosylamino)uracil. 2,5-Diamino-6-(5-phospho-D-ribosylamino)pyrimidin-4(3H)-one + H2O <=> 5-Amino-6-(5'-phosphoribosylamino)uracil + Ammonia (R03459, EC 3.5.4.26). Catalysed by diaminohydroxyphosphoribosylaminopyrimidine deaminase / 5-amino-6-(5-phosphoribosylamino)uracil reductase: ribD (OF852_07775).
3. 5-Amino-6-(5'-phosphoribosylamino)uracil => 5-Amino-6-(5'-phospho-D-ribitylamino)uracil. 5-Amino-6-(5'-phospho-D-ribitylamino)uracil + NADP+ <=> 5-Amino-6-(5'-phosphoribosylamino)uracil + NADPH + H+ (R03458, EC 1.1.1.193). Catalysed by diaminohydroxyphosphoribosylaminopyrimidine deaminase / 5-amino-6-(5-phosphoribosylamino)uracil reductase: ribD.
4. 5-Amino-6-(5'-phospho-D-ribitylamino)uracil => 5-Amino-6-(1-D-ribitylamino)uracil. Reaction R07280.
5. New starting compound: D-Ribulose 5-phosphate => L-3,4-Dihydroxybutan-2-one 4-phosphate. D-Ribulose 5-phosphate <=> L-3,4-Dihydroxybutan-2-one 4-phosphate + Formate (R07281, EC 4.1.99.12). Catalysed by 3,4-dihydroxy 2-butanone 4-phosphate synthase / GTP cyclohydrolase II: ribB.
6. 5-Amino-6-(1-D-ribitylamino)uracil + L-3,4-Dihydroxybutan-2-one 4-phosphate => 6,7-Dimethyl-8-(D-ribityl)lumazine. 5-Amino-6-(1-D-ribitylamino)uracil + L-3,4-Dihydroxybutan-2-one 4-phosphate <=> 6,7-Dimethyl-8-(D-ribityl)lumazine + 2 H2O + Orthophosphate (R04457, EC 2.5.1.78). Catalysed by 6,7-dimethyl-8-ribityllumazine synthase: ribH (OF852_07790).
7. 6,7-Dimethyl-8-(D-ribityl)lumazine => Riboflavin. 2 6,7-Dimethyl-8-(D-ribityl)lumazine <=> Riboflavin + 5-Amino-6-(1-D-ribitylamino)uracil (R00066, EC 2.5.1.9). Catalysed by riboflavin synthase: OF852_07780.
8. Riboflavin => FMN. ATP + Riboflavin <=> ADP + FMN (R00549, EC 2.7.1.26). Catalysed by riboflavin kinase / FMN adenylyltransferase: OF852_01790.
9. FMN => FAD. ATP + FMN <=> Diphosphate + FAD (R00161, EC 2.7.7.2). Catalysed by riboflavin kinase / FMN adenylyltransferase: OF852_01790.

De novo pyrimidine biosynthesis, glutamine (+ PRPP) => UMP (module M00051, partly present):
1. L-Glutamine => Carbamoyl phosphate. 2 ATP + L-Glutamine + HCO3- + H2O <=> 2 ADP + Orthophosphate + L-Glutamate + Carbamoyl phosphate (R00575, EC 6.3.5.5). Catalysed by carbamoyl-phosphate synthase large subunit: carB (OF852_03440); carbamoyl-phosphate synthase small subunit: carA (OF852_03445).
2. Carbamoyl phosphate => N-Carbamoyl-L-aspartate. Carbamoyl phosphate + L-Aspartate <=> Orthophosphate + N-Carbamoyl-L-aspartate (R01397, EC 2.1.3.2). Catalysed by aspartate carbamoyltransferase catalytic subunit: OF852_03460.
3. N-Carbamoyl-L-aspartate => (S)-Dihydroorotate. (S)-Dihydroorotate + H2O <=> N-Carbamoyl-L-aspartate (R01993, EC 3.5.2.3). Catalysed by dihydroorotase: OF852_03455.
4. (S)-Dihydroorotate => Orotate. (S)-Dihydroorotate + Quinone <=> Orotate + Hydroquinone (R01868, EC 1.3.5.2). Catalysed by dihydroorotate dehydrogenase: OF852_03855.
5. Orotate + 5-Phospho-alpha-D-ribose 1-diphosphate => Orotidine 5'-phosphate. Orotidine 5'-phosphate + Diphosphate <=> Orotate + 5-Phospho-alpha-D-ribose 1-diphosphate (R01870, EC 2.4.2.10). Catalysed by orotate phosphoribosyltransferase: pyrE (OF852_10495).
6. Orotidine 5'-phosphate => UMP. Orotidine 5'-phosphate <=> UMP + CO2 (R00965, EC 4.1.1.23). Catalysed by orotidine-5'-phosphate decarboxylase: pyrF (OF852_03435).

Heme biosynthesis, plants and bacteria, glutamate => heme (module M00121, partly present):
1. L-Glutamate => L-Glutamyl-tRNA(Glu). tRNA(Glu) + L-Glutamate + ATP <=> L-Glutamyl-tRNA(Glu) + Diphosphate + AMP (R05578, EC 6.1.1.17). Catalysed by glutamyl-tRNA synthetase: gltX (OF852_06735).
2. L-Glutamyl-tRNA(Glu) => (S)-4-Amino-5-oxopentanoate. Reaction R04109.
3. (S)-4-Amino-5-oxopentanoate => 5-Aminolevulinate. 5-Aminolevulinate <=> (S)-4-Amino-5-oxopentanoate (R02272, EC 5.4.3.8). Catalysed by glutamate-1-semialdehyde 2,1-aminomutase: OF852_01670, hemL (OF852_09600).
4. 5-Aminolevulinate => Porphobilinogen. 2 5-Aminolevulinate <=> Porphobilinogen + 2 H2O (R00036, EC 4.2.1.24). Catalysed by porphobilinogen synthase: hemB (OF852_09605).
5. Porphobilinogen => Hydroxymethylbilane. 4 Porphobilinogen + H2O <=> Hydroxymethylbilane + 4 Ammonia (R00084, EC 2.5.1.61). Catalysed by hydroxymethylbilane synthase: hemC (OF852_09615).
6. Hydroxymethylbilane => Uroporphyrinogen III. Reaction R03165.
7. Uroporphyrinogen III => Coproporphyrinogen III. Uroporphyrinogen III <=> Coproporphyrinogen III + 4 CO2 (R03197, EC 4.1.1.37). Catalysed by uroporphyrinogen decarboxylase: hemE (OF852_09655).
8. Coproporphyrinogen III => Protoporphyrinogen IX. Reaction R03220 or R06895.
9. Protoporphyrinogen IX => Protoporphyrin. Reaction R03222 or R09489 or R12605.
10. Protoporphyrin => Heme. Protoporphyrin + Fe2+ <=> Heme + 2 H+ (R00310, EC 4.98.1.1). Catalysed by protoporphyrin/coproporphyrin ferrochelatase: OF852_09620.

Menaquinone biosynthesis, chorismate (+ polyprenyl-PP) => menaquinol (module M00116, partly present):
1. Chorismate <=> Isochorismate. Reaction R01717.
2. Isochorismate => 2-Succinyl-5-enolpyruvyl-6-hydroxy-3-cyclohexene-1-carboxylate. Reaction R08165.
3. 2-Succinyl-5-enolpyruvyl-6-hydroxy-3-cyclohexene-1-carboxylate => (1R,6R)-6-Hydroxy-2-succinylcyclohexa-2,4-diene-1-carboxylate. Reaction R08166.
4. (1R,6R)-6-Hydroxy-2-succinylcyclohexa-2,4-diene-1-carboxylate => 2-Succinylbenzoate. 2-Succinylbenzoate + H2O <=> (1R,6R)-6-Hydroxy-2-succinylcyclohexa-2,4-diene-1-carboxylate (R04031, EC 4.2.1.113). Catalysed by o-succinylbenzoate synthase: OF852_08715.
5. 2-Succinylbenzoate => 2-Succinylbenzoyl-CoA. ATP + 2-Succinylbenzoate + CoA <=> AMP + Diphosphate + 2-Succinylbenzoyl-CoA (R04030, EC 6.2.1.26). Catalysed by o-succinylbenzoate---CoA ligase: OF852_08695.
6. 2-Succinylbenzoyl-CoA => 1,4-Dihydroxy-2-naphthoyl-CoA. 2-Succinylbenzoyl-CoA <=> 1,4-Dihydroxy-2-naphthoyl-CoA + H2O (R07263, EC 4.1.3.36). Catalysed by naphthoate synthase: OF852_08700.
7. 1,4-Dihydroxy-2-naphthoyl-CoA => 1,4-Dihydroxy-2-naphthoate. Reaction R07262.
8. 1,4-Dihydroxy-2-naphthoate + all-trans-Polyprenyl diphosphate => Demethylmenaquinol. all-trans-Polyprenyl diphosphate + 1,4-Dihydroxy-2-naphthoate <=> Demethylmenaquinol + Diphosphate + CO2 (R10757, EC 2.5.1.74). Catalysed by 1,4-dihydroxy-2-naphthoate polyprenyltransferase: OF852_08690.
9. Demethylmenaquinol => Menaquinol. Demethylmenaquinol + S-Adenosyl-L-methionine <=> Menaquinol + S-Adenosyl-L-homocysteine (R09736, EC 2.1.1.163). Catalysed by demethylmenaquinone methyltransferase / 2-methoxy-6-polyprenyl-1,4-benzoquinol methylase: ubiE (OF852_08615).

NAD biosynthesis, aspartate => quinolinate => NAD (module M00115, partly present):
1. L-Aspartate => Iminoaspartate. Reaction R00481 or R07410 or R07407.
2. Iminoaspartate => Quinolinate. Quinolinate + 2 H2O + Orthophosphate <=> Iminoaspartate + Glycerone phosphate (R04292, EC 2.5.1.72). Catalysed by quinolinate synthase: nadA (OF852_02185).
3. Quinolinate => Nicotinate D-ribonucleotide. Nicotinate D-ribonucleotide + Diphosphate + CO2 <=> Quinolinate + 5-Phospho-alpha-D-ribose 1-diphosphate (R03348, EC 2.4.2.19). Catalysed by nicotinate-nucleotide pyrophosphorylase (carboxylating): nadC (OF852_02190).
4. Nicotinate D-ribonucleotide => Deamino-NAD+. ATP + Nicotinate D-ribonucleotide <=> Diphosphate + Deamino-NAD+ (R03005, EC 2.7.7.18). Catalysed by nicotinate-nucleotide adenylyltransferase: nadD (OF852_05200).
5. Deamino-NAD+ => NAD+. ATP + Deamino-NAD+ + Ammonia <=> AMP + Diphosphate + NAD+ (R00189, EC 6.3.1.5). Catalysed by NAD+ synthase: nadE (OF852_13585).

C1-unit interconversion, prokaryotes (module M00140, partly present):
1. Tetrahydrofolate => 5,10-Methylenetetrahydrofolate. 5,10-Methylenetetrahydrofolate + Glycine + H2O <=> Tetrahydrofolate + L-Serine (R00945, EC 2.1.2.1). Catalysed by glycine hydroxymethyltransferase: OF852_07275.
2. 5,10-Methylenetetrahydrofolate <=> 5,10-Methenyltetrahydrofolate. 5,10-Methylenetetrahydrofolate + NADP+ <=> 5,10-Methenyltetrahydrofolate + NADPH (R01220, EC 1.5.1.5). Catalysed by methylenetetrahydrofolate dehydrogenase (NADP+) / methenyltetrahydrofolate cyclohydrolase: OF852_07270.
3. 5,10-Methenyltetrahydrofolate <=> 10-Formyltetrahydrofolate. 5,10-Methenyltetrahydrofolate + H2O <=> 10-Formyltetrahydrofolate + H+ (R01655, EC 3.5.4.9). Catalysed by methylenetetrahydrofolate dehydrogenase (NADP+) / methenyltetrahydrofolate cyclohydrolase: OF852_07270.
4. 10-Formyltetrahydrofolate => Tetrahydrofolate. Reaction R00943.

Pantothenate biosynthesis, valine/L-aspartate => pantothenate (module M00119, partly present):
1. L-Valine <=> 3-Methyl-2-oxobutanoic acid. L-Valine + 2-Oxoglutarate <=> 3-Methyl-2-oxobutanoic acid + L-Glutamate (R01214, EC 2.6.1.42). Catalysed by branched-chain amino acid aminotransferase: OF852_06755.
2. 3-Methyl-2-oxobutanoic acid => 2-Dehydropantoate. 5,10-Methylenetetrahydrofolate + 3-Methyl-2-oxobutanoic acid + H2O <=> Tetrahydrofolate + 2-Dehydropantoate (R01226, EC 2.1.2.11). Catalysed by 3-methyl-2-oxobutanoate hydroxymethyltransferase: panB (OF852_02485).
3. 2-Dehydropantoate => (R)-Pantoate. Reaction R02472.
4. New starting compound: L-Aspartate => beta-Alanine. Reaction R00489.
5. (R)-Pantoate + beta-Alanine => Pantothenate. ATP + (R)-Pantoate + beta-Alanine <=> AMP + Diphosphate + Pantothenate (R02473, EC 6.3.2.1). Catalysed by pantoate--beta-alanine ligase: panC (OF852_11655).

Further reactions:
- Malonyl-[acp] methyl ester => 3-Ketoglutaryl-[acp] methyl ester. Malonyl-[acp] methyl ester + Malonyl-[acyl-carrier protein] <=> 3-Ketoglutaryl-[acp] methyl ester + CO2 + Acyl-carrier protein (R10115, EC 2.3.1.179). Catalysed by 3-oxoacyl-[acyl-carrier-protein] synthase II: OF852_02385.
- 3-Ketoglutaryl-[acp] methyl ester => 3-Hydroxyglutaryl-[acp] methyl ester. 3-Ketoglutaryl-[acp] methyl ester + NADPH + H+ <=> 3-Hydroxyglutaryl-[acp] methyl ester + NADP+ (R10116, EC 1.1.1.100). Catalysed by 3-oxoacyl-[acyl-carrier protein] reductase: fabG (OF852_03070), OF852_06835.
- Glutaryl-[acp] methyl ester => 3-Ketopimeloyl-[acp] methyl ester. Glutaryl-[acp] methyl ester + Malonyl-[acyl-carrier protein] <=> 3-Ketopimeloyl-[acp] methyl ester + CO2 + Acyl-carrier protein (R10119, EC 2.3.1.179). Catalysed by 3-oxoacyl-[acyl-carrier-protein] synthase II: OF852_02385.
- 3-Ketopimeloyl-[acp] methyl ester => 3-Hydroxypimeloyl-[acp] methyl ester. 3-Ketopimeloyl-[acp] methyl ester + NADPH + H+ <=> 3-Hydroxypimeloyl-[acp] methyl ester + NADP+ (R10120, EC 1.1.1.100). Catalysed by 3-oxoacyl-[acyl-carrier protein] reductase: fabG, OF852_06835.
- 4-Amino-2-methyl-5-(phosphooxymethyl)pyrimidine => 4-Amino-5-hydroxymethyl-2-methylpyrimidine diphosphate. ATP + 4-Amino-2-methyl-5-(phosphooxymethyl)pyrimidine <=> ADP + 4-Amino-5-hydroxymethyl-2-methylpyrimidine diphosphate (R04509, EC 2.7.4.7). Catalysed by hydroxymethylpyrimidine kinase / phosphomethylpyrimidine kinase / thiamine-phosphate diphosphorylase: OF852_04310.
- 4-Amino-5-hydroxymethyl-2-methylpyrimidine diphosphate + 2-(2-Carboxy-4-methylthiazol-5-yl)ethyl phosphate => Thiamin monophosphate. 4-Amino-5-hydroxymethyl-2-methylpyrimidine diphosphate + 2-(2-Carboxy-4-methylthiazol-5-yl)ethyl phosphate <=> Thiamin monophosphate + Diphosphate + CO2 (R10712, EC 2.5.1.3). Catalysed by thiamine-phosphate pyrophosphorylase: thiE (OF852_04315); hydroxymethylpyrimidine kinase / phosphomethylpyrimidine kinase / thiamine-phosphate diphosphorylase: OF852_04310.
- Thiamin monophosphate => Thiamin diphosphate. ATP + Thiamin monophosphate <=> ADP + Thiamin diphosphate (R00617, EC 2.7.4.16). Catalysed by thiamine-monophosphate kinase: thiL (OF852_06480).
- 2-Methoxy-6-all-trans-polyprenyl-1,4-benzoquinol => 5-Methoxy-2-methyl-3-(all-trans-polyprenyl)benzene-1,4-diol. S-Adenosyl-L-methionine + 2-Methoxy-6-all-trans-polyprenyl-1,4-benzoquinol <=> S-Adenosyl-L-homocysteine + 5-Methoxy-2-methyl-3-(all-trans-polyprenyl)benzene-1,4-diol (R09737, EC 2.1.1.201). Catalysed by demethylmenaquinone methyltransferase / 2-methoxy-6-polyprenyl-1,4-benzoquinol methylase: ubiE.
- Coproporphyrin III => Fe-coproporphyrin III. Fe-coproporphyrin III + 2 H+ <=> Coproporphyrin III + Fe2+ (R11329, EC 4.99.1.9). Catalysed by protoporphyrin/coproporphyrin ferrochelatase: OF852_09620.
- 3-Hydroxy-L-kynurenine => 3-Hydroxyanthranilate. 3-Hydroxy-L-kynurenine + H2O <=> 3-Hydroxyanthranilate + L-Alanine (R02668, EC 3.7.1.3). Catalysed by kynureninase: OF852_01755.
- D-Fructose 6-phosphate => D-Mannose 6-phosphate. D-Mannose 6-phosphate <=> D-Fructose 6-phosphate (R00772, EC 5.3.1.8). Catalysed by mannose-6-phosphate isomerase: manA (OF852_12865).
- 7,8-Dihydroneopterin => 6-(Hydroxymethyl)-7,8-dihydropterin. 7,8-Dihydroneopterin <=> Glycolaldehyde + 6-(Hydroxymethyl)-7,8-dihydropterin (R03504, EC 4.1.2.25). Catalysed by 7,8-dihydroneopterin aldolase/epimerase/oxygenase: folB (OF852_11615).
- 6-(Hydroxymethyl)-7,8-dihydropterin => Dihydropteroate. 6-(Hydroxymethyl)-7,8-dihydropterin + 4-Aminobenzoate <=> Dihydropteroate + H2O (R03066, EC 2.5.1.15). Catalysed by dihydropteroate synthase: folP (OF852_11610).
- 6-Hydroxymethyl-7,8-dihydropterin diphosphate => Dihydropteroate. 6-Hydroxymethyl-7,8-dihydropterin diphosphate + 4-Aminobenzoate <=> Diphosphate + Dihydropteroate (R03067, EC 2.5.1.15). Catalysed by dihydropteroate synthase: folP.
- D-Glucose 1-phosphate => UDP-glucose. UTP + D-Glucose 1-phosphate <=> Diphosphate + UDP-glucose (R00289, EC 2.7.7.9). Catalysed by UTP--glucose-1-phosphate uridylyltransferase: galU (OF852_13485).
- UDP-glucose => UDP-glucuronate. UDP-glucose + H2O + 2 NAD+ <=> UDP-glucuronate + 2 NADH + 2 H+ (R00286, EC 1.1.1.22). Catalysed by UDPglucose 6-dehydrogenase: OF852_02515, OF852_07545.
- 2-Oxo-3-hydroxy-4-phosphobutanoate <=> O-Phospho-4-hydroxy-L-threonine. O-Phospho-4-hydroxy-L-threonine + 2-Oxoglutarate <=> 2-Oxo-3-hydroxy-4-phosphobutanoate + L-Glutamate (R05085, EC 2.6.1.52). Catalysed by phosphoserine aminotransferase: serC (OF852_13255).
- Pyridoxine phosphate => Pyridoxal phosphate. Pyridoxine phosphate + Oxygen <=> Hydrogen peroxide + Pyridoxal phosphate (R00278, EC 1.4.3.5). Catalysed by pyridoxamine 5'-phosphate oxidase: OF852_01425, pdxH (OF852_13500).
- Thiamin monophosphate => Thiamine. Thiamin monophosphate + H2O <=> Thiamine + Orthophosphate (R02135, EC 3.1.3.1). Catalysed by alkaline phosphatase: phoA (OF852_02950).
- (2S)-2-Phospholactate => (2S)-Lactyl-2-diphospho-5'-guanosine. (2S)-2-Phospholactate + GTP <=> (2S)-Lactyl-2-diphospho-5'-guanosine + Diphosphate (R09397, EC 2.7.7.68). Catalysed by 2-phospho-L-lactate/phosphoenolpyruvate guanylyltransferase: cofC (OF852_06370).
- (2S)-Lactyl-2-diphospho-5'-guanosine + 7,8-Didemethyl-8-hydroxy-5-deazariboflavin => Coenzyme F420-0. 7,8-Didemethyl-8-hydroxy-5-deazariboflavin + (2S)-Lactyl-2-diphospho-5'-guanosine <=> Coenzyme F420-0 + GMP (R09398, EC 2.7.8.28). Catalysed by LPPG:FO 2-phospho-L-lactate transferase: cofD (OF852_06365).
- 3-Aminopropanal => beta-Alanine. 3-Aminopropanal + NAD+ + H2O <=> beta-Alanine + NADH + H+ (R00904, EC 1.2.1.3). Catalysed by aldehyde dehydrogenase (NAD+): OF852_06690.
- D-Ribose 5-phosphate + D-Glyceraldehyde 3-phosphate + L-Glutamine => Pyridoxal phosphate. D-Ribose 5-phosphate + D-Glyceraldehyde 3-phosphate + L-Glutamine <=> Pyridoxal phosphate + L-Glutamate + 3 H2O + Orthophosphate (R10089, EC 4.3.3.6). Catalysed by pyridoxal 5'-phosphate synthase pdxS subunit: pdxS (OF852_03615); pyridoxal 5'-phosphate synthase pdxT subunit: pdxT (OF852_03610).
- 7,8-Dihydroneopterin 3'-triphosphate => 7,8-Dihydroneopterin. 7,8-Dihydroneopterin 3'-triphosphate + 3 H2O <=> 7,8-Dihydroneopterin + 3 Orthophosphate (R04620, EC 3.1.3.1). Catalysed by alkaline phosphatase: phoA.
- 4-Amino-4-deoxychorismate => 4-Aminobenzoate. 4-Amino-4-deoxychorismate <=> 4-Aminobenzoate + Pyruvate (R05553, EC 4.1.3.38). Catalysed by 4-amino-4-deoxychorismate lyase: OF852_01870.
- Phylloquinone => Phylloquinol. Phylloquinone + NADH + H+ <=> Phylloquinol + NAD+ (R03816, EC 1.6.5.2). Catalysed by NAD(P)H dehydrogenase (quinone): OF852_05525.
- Heme => Heme O. Heme + H2O + trans,trans-Farnesyl diphosphate <=> Heme O + Diphosphate (R07411, EC 2.5.1.141). Catalysed by heme o synthase: OF852_03130.
- Heme O => Heme A. Heme O + H2O + 2 Acceptor <=> Heme A + 2 Reduced acceptor (R07412, EC 1.17.99.9). Catalysed by heme a synthase: OF852_03125.
- GTP => 7,8-Dihydroneopterin 3'-triphosphate. GTP + H2O <=> 7,8-Dihydroneopterin 3'-triphosphate + Formate (R00424, EC 3.5.4.16). Catalysed by GTP cyclohydrolase IA: folE (OF852_11605).
- 4-Methyl-5-(2-phosphooxyethyl)thiazole + 4-Amino-5-hydroxymethyl-2-methylpyrimidine diphosphate => Thiamin monophosphate. 4-Amino-5-hydroxymethyl-2-methylpyrimidine diphosphate + 4-Methyl-5-(2-phosphooxyethyl)thiazole <=> Diphosphate + Thiamin monophosphate (R03223, EC 2.5.1.3). Catalysed by thiamine-phosphate pyrophosphorylase: thiE; hydroxymethylpyrimidine kinase / phosphomethylpyrimidine kinase / thiamine-phosphate diphosphorylase: OF852_04310.
- Menaquinone => Menaquinol. Menaquinone + H+ + NADH <=> Menaquinol + NAD+ (R02964, EC 1.6.5.2). Catalysed by NAD(P)H dehydrogenase (quinone): OF852_05525.
- NAD+ => NADP+. ATP + NAD+ <=> ADP + NADP+ (R00104, EC 2.7.1.23). Catalysed by NAD+ kinase: OF852_04525.
- 4-Amino-5-hydroxymethyl-2-methylpyrimidine => 4-Amino-2-methyl-5-(phosphooxymethyl)pyrimidine. ATP + 4-Amino-5-hydroxymethyl-2-methylpyrimidine <=> ADP + 4-Amino-2-methyl-5-(phosphooxymethyl)pyrimidine (R03471, EC 2.7.1.49). Catalysed by hydroxymethylpyrimidine kinase / phosphomethylpyrimidine kinase / thiamine-phosphate diphosphorylase: OF852_04310.
- 5-(2-Hydroxyethyl)-4-methylthiazole => 4-Methyl-5-(2-phosphooxyethyl)thiazole. ATP + 5-(2-Hydroxyethyl)-4-methylthiazole <=> ADP + 4-Methyl-5-(2-phosphooxyethyl)thiazole (R04448, EC 2.7.1.50). Catalysed by hydroxyethylthiazole kinase: thiM (OF852_04320).
- Enzyme N6-(dihydrolipoyl)lysine <=> Enzyme N6-(lipoyl)lysine. Enzyme N6-(dihydrolipoyl)lysine + NAD+ <=> Enzyme N6-(lipoyl)lysine + NADH + H+ (R07618, EC 1.8.1.4). Catalysed by dihydrolipoyl dehydrogenase: lpdA (OF852_02565).
- Pyridoxal <=> Pyridoxal phosphate. ATP + Pyridoxal <=> ADP + Pyridoxal phosphate (R00174, EC 2.7.1.35). Catalysed by pyridoxine kinase: pdxY (OF852_03620).
- L-Methionine => S-Adenosyl-L-methionine. Orthophosphate + Diphosphate + S-Adenosyl-L-methionine <=> ATP + L-Methionine + H2O (R00177, EC 2.5.1.6). Catalysed by S-adenosylmethionine synthetase: metK (OF852_03415).
- Nicotinamide => Nicotinate. Nicotinamide + H2O <=> Nicotinate + Ammonia (R01268, EC 3.5.1.19). Catalysed by nicotinamidase/pyrazinamidase: OF852_07870.
- Nicotinate => Nicotinate D-ribonucleotide. Nicotinate D-ribonucleotide + Diphosphate + ADP + Orthophosphate <=> Nicotinate + 5-Phospho-alpha-D-ribose 1-diphosphate + ATP + H2O + H+ (R01724, EC 6.3.4.21). Catalysed by nicotinate phosphoribosyltransferase: OF852_00900.
- Pyridoxine <=> Pyridoxine phosphate. ATP + Pyridoxine <=> ADP + Pyridoxine phosphate (R01909, EC 2.7.1.35). Catalysed by pyridoxine kinase: pdxY.
- L-Cysteine => [Enzyme]-S-sulfanylcysteine. [Enzyme]-cysteine + L-Cysteine <=> [Enzyme]-S-sulfanylcysteine + L-Alanine (R07460, EC 2.8.1.7). Catalysed by cysteine desulfurase: OF852_02195, OF852_06060.
- Octanoic acid => [Lipoyl-carrier protein E2]-N6-octanoyl-L-lysine. ATP + Octanoic acid + Lipoyl-carrier protein E2 <=> [Lipoyl-carrier protein E2]-N6-octanoyl-L-lysine + AMP + Diphosphate (R12429, EC 6.3.1.20). Catalysed by lipoate---protein ligase: OF852_09340.

Other genes on the map:
- folK (OF852_11620): 2-amino-4-hydroxy-6-hydroxymethyldihydropteridine diphosphokinase [K00950; EC 2.7.6.3]

Modules complete in this genome:
- Adenine ribonucleotide biosynthesis, IMP => ADP,ATP (M00049)
- Pyrimidine ribonucleotide biosynthesis, UMP => UDP/UTP,CDP/CTP (M00052)
- Coenzyme A biosynthesis, pantothenate => CoA (M00120)
- Lipoic acid biosynthesis, plants and bacteria, octanoyl-ACP => dihydrolipoyl-E2/H (M00881)
- Pyridoxal phosphate biosynthesis, R5P + glyceraldehyde-3P + glutamine => pyridoxal-P (M00916)
